Exchange in Propionibacterium freudenreichii subsp. shermanii (part 5 of 9)
Subsystem of P. freudenreichii subsp. shermanii; anaerobic lactate-helper test (mifne/co-cultivation-metabolic-atlas), a genome-scale metabolic model of Propionibacterium freudenreichii subsp. shermanii. It holds 1155 reactions and 612 genes.

461. acetate transport in/out via proton symport (rxn05488_c0), EC 2.A.1.13.-
   Acetate [extracellular space] + H+ [extracellular space] <-> Acetate [cytoplasm] + H+ [cytoplasm]
   Genes: Transporters_added_without_gene_assignment

462. N6-Acetyl-LL-2,6-diaminoheptanedioate amidohydrolase (rxn01972_c0), EC 3.5.1.47
   H2O + N-acetyl-LL-2,6-diaminopimelate <-> Acetate + LL-2,6-Diaminopimelate  (cytoplasm)
   Genes: Propionibacterium_freudenreichii_subsp._shermanii_CIRM-BIA1.CDS.1405 or Propionibacterium_freudenreichii_subsp._shermanii_CIRM-BIA1.CDS.530 or Propionibacterium_freudenreichii_subsp._shermanii_CIRM-BIA1.CDS.2316

463. LL-2,6-Diaminoheptanedioate 2-epimerase (rxn01974_c0), EC 5.1.1.7
   LL-2,6-Diaminopimelate <-> meso-2,6-Diaminopimelate  (cytoplasm)
   Genes: Propionibacterium_freudenreichii_subsp._shermanii_CIRM-BIA1.CDS.1332

464. meso-2,6-Diaminoheptanedioate carboxy-lyase (rxn00313_c0), EC 4.1.1.20
   H+ + meso-2,6-Diaminopimelate -> CO2 + L-Lysine  (cytoplasm)
   Genes: Propionibacterium_freudenreichii_subsp._shermanii_CIRM-BIA1.CDS.1063

465. LYSt3r (rxn05305_c0)
   L-Lysine [cytoplasm] + H+ [extracellular space] -> L-Lysine [cytoplasm] + H+ [cytoplasm]
   Genes: Propionibacterium_freudenreichii_subsp._shermanii_CIRM-BIA1.CDS.1877

466. L-lysine reversible transport via proton symport (rxn09674_c0)
   L-Lysine [cytoplasm] + H+ [extracellular space] <-> L-Lysine [cytoplasm] + H+ [cytoplasm]
   Genes: Transporters_added_without_gene_assignment

467. Cystathionine L-homocysteine-lyase (deaminating) (rxn00950_c0), EC 4.4.1.8
   H2O + Cystathionine -> NH3 + Pyruvate + Homocysteine  (cytoplasm)
   Genes: Propionibacterium_freudenreichii_subsp._shermanii_CIRM-BIA1.CDS.1838

468. 5-Methyltetrahydrofolate:L-homocysteine S-methyltransferase (rxn00693_c0), EC 2.1.1.13
   Homocysteine + 5-Methyltetrahydrofolate <-> L-Methionine + Tetrahydrofolate  (cytoplasm)
   Genes: Propionibacterium_freudenreichii_subsp._shermanii_CIRM-BIA1.CDS.1164

469. L-methionine:oxidized-thioredoxin S-oxidoreductase (rxn06077_c0), EC 1.8.4.13, 1.8.4.14
   H2O + L-Methionine + trdox <-> L-Methionine S-oxide + trdrd  (cytoplasm)
   Genes: Propionibacterium_freudenreichii_subsp._shermanii_CIRM-BIA1.CDS.1714

470. Ribonucleotide reductase: ATP (rxn05232_c0), EC 1.17.4.2
   ATP + trdrd -> H2O + dATP + trdox  (cytoplasm)
   Genes: Open_problem

471. TRDR (rxn05289_c0), EC 1.6.4.5, 1.8.1.9
   NADPH + H+ + trdox <-> NADP + trdrd  (cytoplasm)
   Genes: Propionibacterium_freudenreichii_subsp._shermanii_CIRM-BIA1.CDS.2396 or Propionibacterium_freudenreichii_subsp._shermanii_CIRM-BIA1.CDS.234

472. hydrogen peroxide reductase (thioredoxin) (rxn09296_c0), EC 1.11.1.-
   H2O2 + trdrd -> 2 H2O + trdox  (cytoplasm)
   Genes: Propionibacterium_freudenreichii_subsp._shermanii_CIRM-BIA1.CDS.1933 or Propionibacterium_freudenreichii_subsp._shermanii_CIRM-BIA1.CDS.1806 or Propionibacterium_freudenreichii_subsp._shermanii_CIRM-BIA1.CDS.72 or Propionibacterium_freudenreichii_subsp._shermanii_CIRM-BIA1.CDS.2397

473. peptide-methionine:thioredoxin-disulfide S-oxidoreductase (rxn07438_c0), EC 1.8.4.12
   H2O + trdox + Peptide-L-methionine <-> trdrd + Peptide-L-methionine (R)-S-oxide  (cytoplasm)
   Genes: Propionibacterium_freudenreichii_subsp._shermanii_CIRM-BIA1.CDS.1274

474. adenosine 3',5'-bisphosphate,sulfite:oxidized-thioredoxin oxidoreductase (rxn05239_c0), EC 1.8.4.8
   3-phosphoadenylylsulfate + trdrd -> Adenosine 3-5-bisphosphate + Sulfite + trdox  (cytoplasm)
   Genes: Propionibacterium_freudenreichii_subsp._shermanii_CIRM-BIA1.CDS.2142

475. Hydrogen-sulfide:ferredoxin oxidoreductase (rxn05902_c0), EC 1.8.7.1
   7 H+ + Sulfite + 3 Reducedferredoxin -> 3 H2O + H2S + 3 Oxidizedferredoxin  (cytoplasm)
   Genes: Propionibacterium_freudenreichii_subsp._shermanii_CIRM-BIA1.CDS.2140

476. O-Succinyl-L-homoserine succinate-lyase (adding cysteine) (rxn05957_c0), EC 2.5.1.-, 2.5.1.48
   H2S + O-Succinyl-L-homoserine -> Succinate + H+ + Homocysteine  (cytoplasm)
   Genes: Propionibacterium_freudenreichii_subsp._shermanii_CIRM-BIA1.CDS.1838

477. O-succinylhomoserine lyase (methanethiol) (rxn09948_c0), EC 4.2.99.9
   MTTL + O-Succinyl-L-homoserine <-> Succinate + L-Methionine + H+  (cytoplasm)
   Genes: Propionibacterium_freudenreichii_subsp._shermanii_CIRM-BIA1.CDS.1838

478. EX asp L e (rxnnew92_c0)
   Succinate (S_cpd00036_c0) + L-Aspartate (S_cpd00041_ext) <-> Succinate (S_cpd00036_ext) + L-Aspartate (S_cpd00041_c0)  (cytoplasm)
   Genes: Propionibacterium_freudenreichii_subsp._shermanii_CIRM-BIA1.CDS.1636 or Propionibacterium_freudenreichii_subsp._shermanii_CIRM-BIA1.CDS.392

479. succinate transport via proton symport (2 H) (rxn10154_c0)
   Succinate [cytoplasm] + 2 H+ [extracellular space] -> Succinate [cytoplasm] + 2 H+ [cytoplasm]
   Genes: Transporters_added_without_gene_assignment

480. EX mal L e (rxnnew93_c0)
   Succinate (S_cpd00036_c0) + L-Malate (S_cpd00130_ext) <-> Succinate (S_cpd00036_ext) + L-Malate (S_cpd00130_c0)  (cytoplasm)
   Genes: Propionibacterium_freudenreichii_subsp._shermanii_CIRM-BIA1.CDS.1636 or Propionibacterium_freudenreichii_subsp._shermanii_CIRM-BIA1.CDS.392

481. (S)-Malate:NADP+ oxidoreductase(oxaloacetate-decarboxylating) (rxn00159_c0), EC 1.1.1.38, 1.1.1.39
   NAD + L-Malate -> NADH + CO2 + Pyruvate  (cytoplasm)
   Genes: Propionibacterium_freudenreichii_subsp._shermanii_CIRM-BIA1.CDS.897

482. Na+/malate symporter (rxn05207_c0)
   L-Malate [cytoplasm] + Na+ [extracellular space] <-> L-Malate [cytoplasm] + Na+ [cytoplasm]
   Genes: Propionibacterium_freudenreichii_subsp._shermanii_CIRM-BIA1.CDS.2118

483. L-malate transport in via proton symport (rxn05605_c0), EC 2.A.56.-.-
   H+ [extracellular space] + L-Malate [cytoplasm] <-> H+ [cytoplasm] + L-Malate [cytoplasm]
   Genes: Propionibacterium_freudenreichii_subsp._shermanii_CIRM-BIA1.CDS.2118

484. Carbamoyl-phosphate:L-aspartate carbamoyltransferase (rxn01018_c0), EC 2.1.3.2
   L-Aspartate + Carbamoylphosphate -> Phosphate + 2 H+ + N-Carbamoyl-L-aspartate  (cytoplasm)
   Genes: Propionibacterium_freudenreichii_subsp._shermanii_CIRM-BIA1.CDS.1746

485. (S)-Dihydroorotate amidohydrolase (rxn01465_c0), EC 3.5.2.3
   H2O + S-Dihydroorotate <-> H+ + N-Carbamoyl-L-aspartate  (cytoplasm)
   Genes: Propionibacterium_freudenreichii_subsp._shermanii_CIRM-BIA1.CDS.896

486. L-Aspartic acid:oxygen oxidoreductase (deaminating) (rxn00262_c0), EC 1.4.3.16, 1.4.3.2
   H2O + O2 + L-Aspartate -> NH3 + H2O2 + Oxaloacetate  (cytoplasm)
   Genes: Propionibacterium_freudenreichii_subsp._shermanii_CIRM-BIA1.CDS.957 or Propionibacterium_freudenreichii_subsp._shermanii_CIRM-BIA1.CDS.2148

487. L-Aspartate:2-oxoglutarate aminotransferase (rxn01270_c0), EC 2.6.1.57, 2.6.1.78
   Oxaloacetate + Pretyrosine <-> L-Aspartate + Prephenate  (cytoplasm)
   Genes: Propionibacterium_freudenreichii_subsp._shermanii_CIRM-BIA1.CDS.530

488. L-aspartate oxidase (rxn00338_c0), EC 1.4.3.16
   O2 + L-Aspartate -> H2O2 + H+ + Iminoaspartate  (cytoplasm)
   Genes: Propionibacterium_freudenreichii_subsp._shermanii_CIRM-BIA1.CDS.957 or Propionibacterium_freudenreichii_subsp._shermanii_CIRM-BIA1.CDS.2148

489. 1-(5-Phosphoribosyl)-5-amino-4-carboxyimidazole:L-aspartate ligase (rxn03147_c0), EC 6.3.2.6
   ATP + L-Aspartate + 5'-Phosphoribosyl-4-carboxy-5-aminoimidazole -> ADP + Phosphate + 2 H+ + SAICAR  (cytoplasm)
   Genes: Propionibacterium_freudenreichii_subsp._shermanii_CIRM-BIA1.CDS.440

490. IMP:L-aspartate ligase (GDP-forming) (rxn00838_c0), EC 6.3.4.4
   GTP + L-Aspartate + IMP -> Phosphate + GDP + 2 H+ + Adenylosuccinate  (cytoplasm)
   Genes: Propionibacterium_freudenreichii_subsp._shermanii_CIRM-BIA1.CDS.1905

491. L-Aspartate ammonia-lyase (rxn00347_c0), EC 3.5.1.38, 4.3.1.1
   L-Aspartate <-> NH3 + Fumarate  (cytoplasm)
   Genes: Propionibacterium_freudenreichii_subsp._shermanii_CIRM-BIA1.CDS.1634 or Propionibacterium_freudenreichii_subsp._shermanii_CIRM-BIA1.CDS.1635

492. BluB reaction, substitued with fumarate and succinate for presumed anaerobic reaction, balanced with water and H+ (rxnnew78_c0)
   2 H2O + Fumarate + FMNH2 -> Succinate + 2 H+ + D-Erythrose4-phosphate + Dimethylbenzimidazole + Dialurate  (cytoplasm)
   Genes: Propionibacterium_freudenreichii_subsp._shermanii_CIRM-BIA1.CDS.672

493. D-Fructose 6-phosphate:D-glyceraldehyde-3-phosphate glycolaldehyde (rxn00785_c0), EC 2.2.1.1
   D-fructose-6-phosphate + Glyceraldehyde3-phosphate <-> D-Xylulose5-phosphate + D-Erythrose4-phosphate  (cytoplasm)
   Genes: Propionibacterium_freudenreichii_subsp._shermanii_CIRM-BIA1.CDS.2213

494. ATP:D-xylulose 5-phosphotransferase (rxn01199_c0), EC 2.7.1.17
   ATP + D-Lyxulose <-> ADP + D-Xylulose5-phosphate  (cytoplasm)
   Genes: Propionibacterium_freudenreichii_subsp._shermanii_CIRM-BIA1.CDS.86

495. D-Ribulose-5-phosphate 3-epimerase (rxn01116_c0), EC 5.1.3.1
   D-Ribulose5-phosphate <-> D-Xylulose5-phosphate  (cytoplasm)
   Genes: Propionibacterium_freudenreichii_subsp._shermanii_CIRM-BIA1.CDS.1167

496. L-ribulose-5-phosphate 4-epimerase (rxn04082_c0), EC 5.1.3.4
   L-ribulose-5-phosphate <-> D-Xylulose5-phosphate  (cytoplasm)
   Genes: Propionibacterium_freudenreichii_subsp._shermanii_CIRM-BIA1.CDS.697 or Propionibacterium_freudenreichii_subsp._shermanii_CIRM-BIA1.CDS.816

497. D-Xylulose 5-phosphate D-glyceraldehyde-3-phosphate-lyase (rxn01187_c0), EC 4.1.2.22, 4.1.2.9
   Phosphate + H+ + D-Xylulose5-phosphate -> H2O + Glyceraldehyde3-phosphate + Acetylphosphate  (cytoplasm)
   Genes: Propionibacterium_freudenreichii_subsp._shermanii_CIRM-BIA1.CDS.1317

498. (1S,2R)-1-C-(indol-3-yl)glycerol 3-phosphate (rxn01682_c0), EC 4.1.2.8, 4.2.1.20
   Indoleglycerol phosphate <-> Glyceraldehyde3-phosphate + indol  (cytoplasm)
   Genes: Propionibacterium_freudenreichii_subsp._shermanii_CIRM-BIA1.CDS.1218 and Propionibacterium_freudenreichii_subsp._shermanii_CIRM-BIA1.CDS.1219

499. D-Glyceraldehyde-3-phosphate:NAD+ oxidoreductase(phosphorylating) (rxn00781_c0), EC 1.2.1.12, 1.2.1.59
   NAD + Phosphate + Glyceraldehyde3-phosphate <-> NADH + 1,3-Bisphospho-D-glycerate  (cytoplasm)
   Genes: Propionibacterium_freudenreichii_subsp._shermanii_CIRM-BIA1.CDS.1519

500. 3-Phospho-D-glyceroyl phosphate phosphohydrolase (rxn01103_c0), EC 3.6.1.7
   H2O + 1,3-Bisphospho-D-glycerate -> Phosphate + 2 H+ + 3-Phosphoglycerate  (cytoplasm)
   Genes: Propionibacterium_freudenreichii_subsp._shermanii_CIRM-BIA1.CDS.46

501. 2-Phospho-D-glycerate 2,3-phosphomutase (rxn01106_c0), EC 5.4.2.1, 5.4.2.11, 5.4.2.12
   2-Phospho-D-glycerate <-> 3-Phosphoglycerate  (cytoplasm)
   Genes: Propionibacterium_freudenreichii_subsp._shermanii_CIRM-BIA1.CDS.1858 or Propionibacterium_freudenreichii_subsp._shermanii_CIRM-BIA1.CDS.1225

502. ATP:3-phospho-D-glycerate 1-phosphotransferase (rxn01100_c0), EC 2.7.2.3
   ATP + H+ + 3-Phosphoglycerate <-> ADP + 1,3-Bisphospho-D-glycerate  (cytoplasm)
   Genes: Propionibacterium_freudenreichii_subsp._shermanii_CIRM-BIA1.CDS.1517

503. 3-Phospho-D-glycerate:NAD+ 2-oxidoreductase (rxn01101_c0), EC 1.1.1.95
   NAD + 3-Phosphoglycerate <-> NADH + H+ + 3-Phosphonooxypyruvate  (cytoplasm)
   Genes: Propionibacterium_freudenreichii_subsp._shermanii_CIRM-BIA1.CDS.1631 or Propionibacterium_freudenreichii_subsp._shermanii_CIRM-BIA1.CDS.342 or Propionibacterium_freudenreichii_subsp._shermanii_CIRM-BIA1.CDS.2168 or Propionibacterium_freudenreichii_subsp._shermanii_CIRM-BIA1.CDS.1042

504. D-Glyceraldehyde-3-phosphate ketol-isomerase (rxn00747_c0), EC 5.3.1.1
   Glyceraldehyde3-phosphate <-> Glycerone-phosphate  (cytoplasm)
   Genes: Propionibacterium_freudenreichii_subsp._shermanii_CIRM-BIA1.CDS.2297 or Propionibacterium_freudenreichii_subsp._shermanii_CIRM-BIA1.CDS.2222 or Propionibacterium_freudenreichii_subsp._shermanii_CIRM-BIA1.CDS.1516

505. Sedoheptulose 1,7-bisphosphate D-glyceraldehyde-3-phosphate-lyase (rxn01334_c0), EC 4.1.2.-, 4.1.2.13
   Sedoheptulose 1,7-bisphosphate <-> Glycerone-phosphate + D-Erythrose4-phosphate  (cytoplasm)
   Genes: Propionibacterium_freudenreichii_subsp._shermanii_CIRM-BIA1.CDS.1892 or Propionibacterium_freudenreichii_subsp._shermanii_CIRM-BIA1.CDS.2374

506. sn-Glycerol-3-phosphate:NAD+ 2-oxidoreductase (rxn00611_c0), EC 1.1.1.8, 1.1.1.94
   NADH + H+ + Glycerone-phosphate -> NAD + Glycerol-3-phosphate  (cytoplasm)
   Genes: Propionibacterium_freudenreichii_subsp._shermanii_CIRM-BIA1.CDS.87

507. 5-Dehydro-2-deoxy-D-glyconate-6-phosphate (rxn01176_c0), EC 4.1.2.29
   DKHP <-> Glycerone-phosphate + 3-Oxopropanoate  (cytoplasm)
   Genes: Propionibacterium_freudenreichii_subsp._shermanii_CIRM-BIA1.CDS.1884

508. D-erythrose 4-phosphate:NAD+ oxidoreductase (rxn01331_c0), EC 1.2.1.72
   H2O + NAD + D-Erythrose4-phosphate -> NADH + 2 H+ + 4-Phosphoerythronate  (cytoplasm)
   Genes: Propionibacterium_freudenreichii_subsp._shermanii_CIRM-BIA1.CDS.1519

509. Sedoheptulose-7-phosphate:D-glyceraldehyde-3-phosphate (rxn01333_c0), EC 2.2.1.2
   Glyceraldehyde3-phosphate + Sedoheptulose7-phosphate <-> D-fructose-6-phosphate + D-Erythrose4-phosphate  (cytoplasm)
   Genes: Propionibacterium_freudenreichii_subsp._shermanii_CIRM-BIA1.CDS.1881 or Propionibacterium_freudenreichii_subsp._shermanii_CIRM-BIA1.CDS.535

510. D-Mannose-6-phosphate ketol-isomerase (rxn00559_c0), EC 5.3.1.8
   D-mannose-6-phosphate <-> D-fructose-6-phosphate  (cytoplasm)
   Genes: Propionibacterium_freudenreichii_subsp._shermanii_CIRM-BIA1.CDS.1829

511. beta-D-Glucose 6-phosphate ketol-isomerase (rxn02380_c0), EC 5.3.1.9
   beta-D-Glucose 6-phosphate <-> D-fructose-6-phosphate  (cytoplasm)
   Genes: Propionibacterium_freudenreichii_subsp._shermanii_CIRM-BIA1.CDS.467

512. D-Fructose-6-phosphate D-erythrose-4-phosphate-lyase (rxn00548_c0), EC 4.1.2.22
   Phosphate + H+ + D-fructose-6-phosphate -> H2O + Acetylphosphate + D-Erythrose4-phosphate  (cytoplasm)
   Genes: Propionibacterium_freudenreichii_subsp._shermanii_CIRM-BIA1.CDS.1317

513. Allulose 6-phosphate epimerase (rxn08118_c0), EC 5.1.3.-
   Allulose 6-phosphate <-> D-fructose-6-phosphate  (cytoplasm)
   Genes: Propionibacterium_freudenreichii_subsp._shermanii_CIRM-BIA1.CDS.1167

514. L-Serine hydro-lyase (adding indoleglycerol-phosphate) (rxn00474_c0), EC 4.2.1.122, 4.2.1.20
   L-Serine + indol -> H2O + L-Tryptophan  (cytoplasm)
   Genes: Propionibacterium_freudenreichii_subsp._shermanii_CIRM-BIA1.CDS.1218 and Propionibacterium_freudenreichii_subsp._shermanii_CIRM-BIA1.CDS.1219

515. Indole transport via proton symport, reversible (rxn10176_c0)
   H+ [extracellular space] + indol [cytoplasm] <-> H+ [cytoplasm] + indol [cytoplasm]
   Genes: Transporters_added_without_gene_assignment

516. Dialurate by-product drain (rxnnew79_c0)
   Dialurate (S_cpdnew28_c0) <-> Dialurate (S_cpdnew28_ext)  (cytoplasm)
   Genes: Transporters_added_without_gene_assignment

517. EX asp L e (rxnnew91_c0)
   L-Aspartate (S_cpd00041_ext) + Fumarate (S_cpd00106_c0) <-> L-Aspartate (S_cpd00041_c0) + Fumarate (S_cpd00106_ext)  (cytoplasm)
   Genes: Propionibacterium_freudenreichii_subsp._shermanii_CIRM-BIA1.CDS.1636 or Propionibacterium_freudenreichii_subsp._shermanii_CIRM-BIA1.CDS.392

518. L-aspartate:L-glutamine amido-ligase (AMP-forming) (rxn00416_c0), EC 6.3.5.4
   H2O + ATP + L-Aspartate + L-Glutamine -> PPi + AMP + L-Glutamate + L-Asparagine  (cytoplasm)
   Genes: Propionibacterium_freudenreichii_subsp._shermanii_CIRM-BIA1.CDS.1875

519. 5-Aminopentanoate:2-oxoglutarate aminotransferase (rxn01631_c0), EC 2.6.1.48
   2-Oxoglutarate + 5-Aminopentanoate <-> L-Glutamate + 5-Oxopentanoate  (cytoplasm)
   Genes: Propionibacterium_freudenreichii_subsp._shermanii_CIRM-BIA1.CDS.989

520. Spontaneous 5-oxoproline formation from glutamate (rxnnew90_c0)
   L-Glutamate -> H2O + 5-Oxoproline  (cytoplasm)
   Genes: none (spontaneous)

521. glutarate-semialdehyde:NAD+ oxidoreductase (rxn01729_c0), EC 1.2.1.20
   H2O + NAD + 5-Oxopentanoate -> NADH + 2 H+ + Glutarate  (cytoplasm)
   Genes: Propionibacterium_freudenreichii_subsp._shermanii_CIRM-BIA1.CDS.1542

522. glutarate transport via h+ symport (rxn13837_c0)
   H+ [extracellular space] + Glutarate [cytoplasm] <-> H+ [cytoplasm] + Glutarate [cytoplasm]
   Genes: Transporters_added_without_gene_assignment

523. L-Asparagine amidohydrolase (rxn00342_c0), EC 3.5.1.1, 3.5.1.38
   H2O + L-Asparagine -> NH3 + L-Aspartate  (cytoplasm)
   Genes: Propionibacterium_freudenreichii_subsp._shermanii_CIRM-BIA1.CDS.1850

524. ATP:L-aspartate 4-phosphotransferase (rxn00337_c0), EC 2.7.2.4
   ATP + L-Aspartate + H+ <-> ADP + 4-Phospho-L-aspartate  (cytoplasm)
   Genes: Propionibacterium_freudenreichii_subsp._shermanii_CIRM-BIA1.CDS.422

525. L-Aspartate-4-semialdehyde:NADP+ oxidoreductase (phosphorylating) (rxn01643_c0), EC 1.2.1.11
   NADPH + 4-Phospho-L-aspartate -> NADP + Phosphate + L-Aspartate4-semialdehyde  (cytoplasm)
   Genes: Propionibacterium_freudenreichii_subsp._shermanii_CIRM-BIA1.CDS.1985

526. L-Homoserine:NADP+ oxidoreductase (rxn01302_c0), EC 1.1.1.3
   NADPH + H+ + L-Aspartate4-semialdehyde -> NADP + L-Homoserine  (cytoplasm)
   Genes: Propionibacterium_freudenreichii_subsp._shermanii_CIRM-BIA1.CDS.1064

527. L-Homoserine:NAD+ oxidoreductase (rxn01301_c0), EC 1.1.1.3
   NAD + L-Homoserine <-> NADH + H+ + L-Aspartate4-semialdehyde  (cytoplasm)
   Genes: Propionibacterium_freudenreichii_subsp._shermanii_CIRM-BIA1.CDS.1064

528. ATP:L-homoserine O-phosphotransferase (rxn01300_c0), EC 2.7.1.39
   ATP + L-Homoserine <-> ADP + O-Phospho-L-homoserine  (cytoplasm)
   Genes: Propionibacterium_freudenreichii_subsp._shermanii_CIRM-BIA1.CDS.1065

529. O-Phospho-L-homoserine phospho-lyase (adding water) (rxn01069_c0), EC 4.2.3.1, 4.2.99.2
   H2O + O-Phospho-L-homoserine -> Phosphate + H+ + L-Threonine  (cytoplasm)
   Genes: Propionibacterium_freudenreichii_subsp._shermanii_CIRM-BIA1.CDS.865

530. L-threonine ammonia-lyase (rxn00737_c0), EC 4.3.1.19
   L-Threonine -> NH3 + 2-Oxobutyrate  (cytoplasm)
   Genes: Propionibacterium_freudenreichii_subsp._shermanii_CIRM-BIA1.CDS.409

531. 2-oxobutanoate:ferredoxin 2-oxidoreductase (CoA-propionylating) (rxn05940_c0), EC 1.2.7.1, 1.2.7.2
   CoA + 2-Oxobutyrate + Oxidizedferredoxin <-> CO2 + H+ + Propionyl-CoA + Reducedferredoxin  (cytoplasm)
   Genes: Propionibacterium_freudenreichii_subsp._shermanii_CIRM-BIA1.CDS.745 or Propionibacterium_freudenreichii_subsp._shermanii_CIRM-BIA1.CDS.199

532. 2-Methyl-3-oxopropanoate:NAD+ oxidoreductase (CoA-propanoylating) (rxn00671_c0), EC 1.2.1.27
   NAD + CoA + 3-Oxo-2-methylpropanoate <-> NADH + CO2 + Propionyl-CoA  (cytoplasm)
   Genes: Propionibacterium_freudenreichii_subsp._shermanii_CIRM-BIA1.CDS.1887

533. methylmalonate-semialdehyde dehydrogenase (propanol) (rxn09944_c0), EC 1.2.1.-, 1.2.1.87
   NAD + CoA + Propanal <-> NADH + H+ + Propionyl-CoA  (cytoplasm)
   Genes: Propionibacterium_freudenreichii_subsp._shermanii_CIRM-BIA1.CDS.949

534. Propanoyl-CoA:carbon-dioxide ligase (ADP-forming) (rxn01355_c0), EC 6.4.1.3
   ATP + Propionyl-CoA + H2CO3 -> ADP + Phosphate + H+ + D-methylmalonyl-CoA  (cytoplasm)
   Genes: Propionibacterium_freudenreichii_subsp._shermanii_CIRM-BIA1.CDS.756 and (Propionibacterium_freudenreichii_subsp._shermanii_CIRM-BIA1.CDS.764 or Propionibacterium_freudenreichii_subsp._shermanii_CIRM-BIA1.CDS.748)

535. (R)-2-Methyl-3-oxopropanoyl-CoA 2-epimerase (rxn01996_c0), EC 5.1.99.1
   L-methylmalonyl-CoA <-> D-methylmalonyl-CoA  (cytoplasm)
   Genes: Propionibacterium_freudenreichii_subsp._shermanii_CIRM-BIA1.CDS.1090

536. acetyl-CoA:phosphate acetyltransferase (rxn00670_c0), EC 2.3.1.-, 2.3.1.222, 2.3.1.8
   Phosphate + H+ + Propionyl-CoA <-> CoA + Propionyl phosphate  (cytoplasm)
   Genes: Propionibacterium_freudenreichii_subsp._shermanii_CIRM-BIA1.CDS.77

537. ATP:acetate phosphotransferase (rxn00985_c0), EC 2.7.2.1, 2.7.2.15
   ATP + H+ + Propionate <-> ADP + Propionyl phosphate  (cytoplasm)
   Genes: Propionibacterium_freudenreichii_subsp._shermanii_CIRM-BIA1.CDS.76

538. Propionyl phosphate phosphohydrolase (rxnnew86_c0)
   H2O + Propionyl phosphate -> Phosphate + 2 H+ + Propionate  (cytoplasm)
   Genes: Propionibacterium_freudenreichii_subsp._shermanii_CIRM-BIA1.CDS.46

539. propionate transport in/out via proton symport (rxn05634_c0), EC 2.A.20.-.-
   H+ [extracellular space] + Propionate [extracellular space] <-> H+ [cytoplasm] + Propionate [cytoplasm]
   Genes: Transporters_added_without_gene_assignment

540. propanamide amidase (rxn12230_c0)
   H2O + propane amide <-> NH3 + Propionate  (cytoplasm)
   Genes: Propionibacterium_freudenreichii_subsp._shermanii_CIRM-BIA1.CDS.990

541. Hypothetical reaction:menaquinone (rxnHYPOTHETICAL2_c0)
   2 NAD + Reducedferredoxin + Menaquinol 8 -> 2 NADH + Oxidizedferredoxin + Menaquinone 8  (cytoplasm)
   Genes: Propionibacterium_freudenreichii_subsp._shermanii_CIRM-BIA1.CDS.197 and Propionibacterium_freudenreichii_subsp._shermanii_CIRM-BIA1.CDS.200 Closed in the default model.

542. dihydroorotic acid (menaquinone-8) (rxn08336_c0), EC 1.3.3.1
   S-Dihydroorotate + Menaquinone 8 -> Orotate + Menaquinol 8  (cytoplasm)
   Genes: Propionibacterium_freudenreichii_subsp._shermanii_CIRM-BIA1.CDS.1176

543. Orotidine-5'-phosphate:pyrophosphate phosphoribosyltransferase (rxn01362_c0), EC 2.4.2.10
   PRPP + Orotate -> PPi + Orotidylic acid  (cytoplasm)
   Genes: Propionibacterium_freudenreichii_subsp._shermanii_CIRM-BIA1.CDS.1897

544. Orotidine-5'-phosphate carboxy-lyase (rxn00710_c0), EC 4.1.1.23
   H+ + Orotidylic acid -> CO2 + UMP  (cytoplasm)
   Genes: Propionibacterium_freudenreichii_subsp._shermanii_CIRM-BIA1.CDS.1175

545. Trimethylamine N-oxide reductase (menaquinol 8) (rxn09313_c0)
   H+ + (CH3)3NO + Menaquinol 8 <-> H2O + (CH3)3N + Menaquinone 8  (cytoplasm)
   Genes: Propionibacterium_freudenreichii_subsp._shermanii_CIRM-BIA1.CDS.2034 and Propionibacterium_freudenreichii_subsp._shermanii_CIRM-BIA1.CDS.2035 and Propionibacterium_freudenreichii_subsp._shermanii_CIRM-BIA1.CDS.2033

546. NADPH Quinone Reductase (Menaquinone-8) (rxn08978_c0), EC 1.6.99.6
   NADPH + H+ + Menaquinone 8 -> NADP + Menaquinol 8  (cytoplasm)
   Genes: Propionibacterium_freudenreichii_subsp._shermanii_CIRM-BIA1.CDS.1676

547. cytochrome oxidase bd (menaquinol-8: 2 protons) (rxn10806_c0)
   0.5 O2 [cytoplasm] + 2 H+ [cytoplasm] + Menaquinol 8 [cytoplasm] -> H2O [cytoplasm] + 2 H+ [extracellular space] + Menaquinone 8 [cytoplasm]
   Genes: Propionibacterium_freudenreichii_subsp._shermanii_CIRM-BIA1.CDS.190 and Propionibacterium_freudenreichii_subsp._shermanii_CIRM-BIA1.CDS.189

548. NADH dehydrogenase (menaquinone-8 & 2 protons) (rxn10123_c0), EC 1.6.5.3
   NADH [cytoplasm] + 3 H+ [cytoplasm] + Menaquinone 8 [cytoplasm] -> NAD [cytoplasm] + 2 H+ [extracellular space] + Menaquinol 8 [cytoplasm]
   Genes: Propionibacterium_freudenreichii_subsp._shermanii_CIRM-BIA1.CDS.563 and Propionibacterium_freudenreichii_subsp._shermanii_CIRM-BIA1.CDS.564 and Propionibacterium_freudenreichii_subsp._shermanii_CIRM-BIA1.CDS.562 and Propionibacterium_freudenreichii_subsp._shermanii_CIRM-BIA1.CDS.566 and Propionibacterium_freudenreichii_subsp._shermanii_CIRM-BIA1.CDS.557 and Propionibacterium_freudenreichii_subsp._shermanii_CIRM-BIA1.CDS.560 and Propionibacterium_freudenreichii_subsp._shermanii_CIRM-BIA1.CDS.554 and Propionibacterium_freudenreichii_subsp._shermanii_CIRM-BIA1.CDS.561 and Propionibacterium_freudenreichii_subsp._shermanii_CIRM-BIA1.CDS.565 and Propionibacterium_freudenreichii_subsp._shermanii_CIRM-BIA1.CDS.558 and Propionibacterium_freudenreichii_subsp._shermanii_CIRM-BIA1.CDS.559 and Propionibacterium_freudenreichii_subsp._shermanii_CIRM-BIA1.CDS.555 and Propionibacterium_freudenreichii_subsp._shermanii_CIRM-BIA1.CDS.553 and Propionibacterium_freudenreichii_subsp._shermanii_CIRM-BIA1.CDS.556

549. Dimethyl sulfoxide reductase (Menaquinol 8) (rxn08354_c0)
   DMSO + Menaquinol 8 <-> H2O + Methyl sulfide + Menaquinone 8  (cytoplasm)
   Genes: Propionibacterium_freudenreichii_subsp._shermanii_CIRM-BIA1.CDS.2034 and Propionibacterium_freudenreichii_subsp._shermanii_CIRM-BIA1.CDS.2035 and Propionibacterium_freudenreichii_subsp._shermanii_CIRM-BIA1.CDS.2033

550. L-Lactate dehydrogenase (menaquinone) (rxn08793_c0), EC 1.1.2.3
   L-Lactate + Menaquinone 8 -> Pyruvate + Menaquinol 8  (cytoplasm)
   Genes: Propionibacterium_freudenreichii_subsp._shermanii_CIRM-BIA1.CDS.1842 and Propionibacterium_freudenreichii_subsp._shermanii_CIRM-BIA1.CDS.1841 and Propionibacterium_freudenreichii_subsp._shermanii_CIRM-BIA1.CDS.1843

551. Crotonobetainyl-CoA reductase (rxnnew40_c0)
   crotonobetainyl-CoA + Menaquinol 8 -> gamma-butyrobetainyl-CoA + Menaquinone 8  (cytoplasm)
   Genes: Propionibacterium_freudenreichii_subsp._shermanii_CIRM-BIA1.CDS.271 and Propionibacterium_freudenreichii_subsp._shermanii_CIRM-BIA1.CDS.272 and Propionibacterium_freudenreichii_subsp._shermanii_CIRM-BIA1.CDS.273 and Propionibacterium_freudenreichii_subsp._shermanii_CIRM-BIA1.CDS.274

552. gamma-butyrobetainyl-CoA: carnitine CoA transferase (rxn08254_c0), EC 2.8.3.-, 2.8.3.21
   Carnitine + gamma-butyrobetainyl-CoA <-> gamma-butyrobetaine + Carnitinyl-CoA  (cytoplasm)
   Genes: Propionibacterium_freudenreichii_subsp._shermanii_CIRM-BIA1.CDS.266

553. Carnitine/butyrobetaine antiporter (rxn10149_c0)
   Carnitine (S_cpd00266_ext) + gamma-butyrobetaine (S_cpd00870_c0) <-> Carnitine (S_cpd00266_c0) + gamma-butyrobetaine (S_cpd00870_ext)  (cytoplasm)
   Genes: Transporters_added_without_gene_assignment

554. Carnitine-CoA Ligase (rxn08255_c0)
   ATP + CoA + Carnitine <-> ADP + Phosphate + Carnitinyl-CoA  (cytoplasm)
   Genes: Propionibacterium_freudenreichii_subsp._shermanii_CIRM-BIA1.CDS.267

555. crotonobetainyl-CoA: carnitine CoA transferase (rxn08257_c0)
   crotonobetaine + Carnitinyl-CoA -> Carnitine + crotonobetainyl-CoA  (cytoplasm)
   Genes: Propionibacterium_freudenreichii_subsp._shermanii_CIRM-BIA1.CDS.266

556. Carnityl-CoA dehydratse (rxn08258_c0), EC 4.2.1.-, 4.2.1.149
   Carnitinyl-CoA <-> H2O + crotonobetainyl-CoA  (cytoplasm)
   Genes: Propionibacterium_freudenreichii_subsp._shermanii_CIRM-BIA1.CDS.265

557. Crotonobetainyl-CoA reductase (rxnnew41_c0)
   crotonobetainyl-CoA + Ubiquinol-8 -> gamma-butyrobetainyl-CoA + Ubiquinone-8  (cytoplasm)
   Genes: Propionibacterium_freudenreichii_subsp._shermanii_CIRM-BIA1.CDS.271 and Propionibacterium_freudenreichii_subsp._shermanii_CIRM-BIA1.CDS.272 and Propionibacterium_freudenreichii_subsp._shermanii_CIRM-BIA1.CDS.273 and Propionibacterium_freudenreichii_subsp._shermanii_CIRM-BIA1.CDS.274

558. LDH D1 (rxnnew98_c0)
   D-Lactate + Menaquinone 8 -> Pyruvate + Menaquinol 8  (cytoplasm)
   Genes: Propionibacterium_freudenreichii_subsp._shermanii_CIRM-BIA1.CDS.1676

559. Nitrous-oxide:(acceptor) oxidoreductase (NO-forming) (rxnnew100_c0)
   H+ + 2 NO + Menaquinol 8 <-> H2O + Nitrous oxide + Menaquinone 8  (cytoplasm)
   Genes: Propionibacterium_freudenreichii_subsp._shermanii_CIRM-BIA1.CDS.109

560. Ammonia:ferredoxin oxidoreductase (rxn05893_c0), EC 1.7.7.1
   8 H+ + Nitrite + 6 Reducedferredoxin -> 2 H2O + NH3 + 6 Oxidizedferredoxin  (cytoplasm)
   Genes: Propionibacterium_freudenreichii_subsp._shermanii_CIRM-BIA1.CDS.2140

561. 1-hydroxy-2-methyl-2-(E)-butenyl 4-diphosphate reductase (dmpp) (rxnnew95_c0)
   2 H+ + 1-Hydroxy-2-methyl-2-butenyl 4-diphosphate + Reducedferredoxin -> H2O + DMAPP + Oxidizedferredoxin  (cytoplasm)
   Genes: Propionibacterium_freudenreichii_subsp._shermanii_CIRM-BIA1.CDS.TIM1

562. Dimethylallyl-diphosphate:isopentenyl-diphosphate (rxn01213_c0), EC 2.5.1.1
   Isopentenyldiphosphate + DMAPP -> PPi + Geranyldiphosphate  (cytoplasm)
   Genes: Propionibacterium_freudenreichii_subsp._shermanii_CIRM-BIA1.CDS.1572

563. Geranyl-diphosphate:isopentenyl-diphosphate geranyltrans-transferase (rxn01466_c0), EC 2.5.1.10
   Isopentenyldiphosphate + Geranyldiphosphate -> PPi + Farnesyldiphosphate  (cytoplasm)
   Genes: Propionibacterium_freudenreichii_subsp._shermanii_CIRM-BIA1.CDS.567 or Propionibacterium_freudenreichii_subsp._shermanii_CIRM-BIA1.CDS.1572

564. trans,trans-Farnesyl-diphosphate:isopentenyl-diphosphate (rxn01486_c0), EC 2.5.1.29
   Isopentenyldiphosphate + Farnesyldiphosphate -> PPi + Geranylgeranyl diphosphate  (cytoplasm)
   Genes: Propionibacterium_freudenreichii_subsp._shermanii_CIRM-BIA1.CDS.567 or Propionibacterium_freudenreichii_subsp._shermanii_CIRM-BIA1.CDS.1572

565. GGTT (rxn05287_c0), EC 2.5.1.81
   Isopentenyldiphosphate + Geranylgeranyl diphosphate -> PPi + pendp  (cytoplasm)
   Genes: Propionibacterium_freudenreichii_subsp._shermanii_CIRM-BIA1.CDS.567

566. PPTT (rxn03892_c0), EC 2.5.1.-, 2.5.1.33
   Isopentenyldiphosphate + pendp -> PPi + all-trans-Hexaprenyl diphosphate  (cytoplasm)
   Genes: Propionibacterium_freudenreichii_subsp._shermanii_CIRM-BIA1.CDS.567

567. trans-hexaprenyltranstransferase (rxn03891_c0), EC 2.5.1.-, 2.5.1.30
   Isopentenyldiphosphate + all-trans-Hexaprenyl diphosphate -> PPi + all-trans-Heptaprenyl diphosphate  (cytoplasm)
   Genes: Propionibacterium_freudenreichii_subsp._shermanii_CIRM-BIA1.CDS.567

568. rxn12008 (rxn12008_c0), EC 2.5.1.-
   Isopentenyldiphosphate + all-trans-Heptaprenyl diphosphate -> PPi + Farnesylfarnesylgeraniol  (cytoplasm)
   Genes: Propionibacterium_freudenreichii_subsp._shermanii_CIRM-BIA1.CDS.567

569. (E)-octaprenyl-diphosphate:isopentenyl-diphosphate (rxn05028_c0), EC 2.5.1.-, 2.5.1.84, 2.5.1.85
   Isopentenyldiphosphate + Farnesylfarnesylgeraniol -> PPi + Solanesyl diphosphate  (cytoplasm)
   Genes: Propionibacterium_freudenreichii_subsp._shermanii_CIRM-BIA1.CDS.567

570. 1,4-dihydroxy-2-naphthoate octaprenyltransferase (rxn10093_c0)
   1-4-Dihydroxy-2-naphthoate + Farnesylfarnesylgeraniol -> CO2 + PPi + H+ + 2-Demethylmenaquinone 8  (cytoplasm)
   Genes: Propionibacterium_freudenreichii_subsp._shermanii_CIRM-BIA1.CDS.545

571. (2E,6Z)-farnesyl diphosphate synthase (EC 2.5.1.68) (rxnnew48_c0)
   Isopentenyldiphosphate + Geranyldiphosphate -> PPi + 2-cis,6-trans-Farnesyl diphosphate  (cytoplasm)
   Genes: Propionibacterium_freudenreichii_subsp._shermanii_CIRM-BIA1.CDS.1703

572. Menaquinone-9(4H) biosynthesis (rxnnew71_c0)
   2 NADPH + S-Adenosyl-L-methionine + 7 Isopentenyldiphosphate + Geranyldiphosphate + 1-4-Dihydroxy-2-naphthoate -> 2 NADP + CO2 + 8 PPi + S-Adenosyl-homocysteine + Menaquinol-9(4H)  (cytoplasm)

573. S-Adenosyl-L-methionine:precorrin-4 C20-methyltransferase (rxn02775_c0), EC 2.1.1.130
   S-Adenosyl-L-methionine + H+ + Precorrin 2 <-> S-Adenosyl-homocysteine + Precorrin 3A  (cytoplasm)
   Genes: Propionibacterium_freudenreichii_subsp._shermanii_CIRM-BIA1.CDS.808

574. S-adenosyl-L-methionine:precorrin-4 C11 methyltransferase (rxn03514_c0), EC 2.1.1.133
   S-Adenosyl-L-methionine + Precorrin 4 <-> S-Adenosyl-homocysteine + H+ + Precorrin 5  (cytoplasm)
   Genes: Propionibacterium_freudenreichii_subsp._shermanii_CIRM-BIA1.CDS.809

575. S-Adenosyl-L-homocysteine homocysteinylribohydrolase (rxn00143_c0), EC 3.2.2.9
   H2O + S-Adenosyl-homocysteine <-> Adenine + S-Ribosylhomocysteine  (cytoplasm)
   Genes: Open_problem

576. AMP:pyrophosphate phosphoribosyltransferase (rxn00139_c0), EC 2.4.2.7, 2.4.2.8
   PRPP + Adenine -> PPi + AMP  (cytoplasm)
   Genes: Propionibacterium_freudenreichii_subsp._shermanii_CIRM-BIA1.CDS.1196

577. 5'-deoxyadenosine nuclosidase (rxn08013_c0)
   H2O + 5'-Deoxyadenosine <-> Adenine + 5'-deoxyribose  (cytoplasm)
   Genes: Open_problem

578. adenine transport in via proton symport (rxn05491_c0)
   H+ [extracellular space] + Adenine [cytoplasm] <-> H+ [cytoplasm] + Adenine [cytoplasm]
   Genes: Transporters_added_without_gene_assignment

579. 5'-deoxyribose drain (rxnnew77_c0)
   5'-deoxyribose (S_cpd15380_ext) <-> 5'-deoxyribose (S_cpd15380_c0)  (cytoplasm)
   Genes: Transporters_added_without_gene_assignment

580. S-(5-deoxy-D-ribos-5-yl)-L-homocysteine homocysteine-lyase (rxn05958_c0), EC 4.4.1.21
   S-Ribosylhomocysteine -> Homocysteine + 4-5-dihydroxy-2-3-pentanedione  (cytoplasm)
   Genes: Propionibacterium_freudenreichii_subsp._shermanii_CIRM-BIA1.CDS.1137

581. 5-Methyltetrahydropteroyltri-L-glutamate:L-homocysteine (rxn03052_c0), EC 2.1.1.14
   Homocysteine + 5-Methyltetrahydropteroyltri-L-glutamate <-> L-Methionine + Tetrahydropteroyltri-L-glutamate  (cytoplasm)
   Genes: Propionibacterium_freudenreichii_subsp._shermanii_CIRM-BIA1.CDS.1164

582. ATP:L-methione S-adenosyltransferase (rxn00126_c0), EC 2.5.1.6
   H2O + ATP + L-Methionine -> Phosphate + PPi + S-Adenosyl-L-methionine  (cytoplasm)
   Genes: Propionibacterium_freudenreichii_subsp._shermanii_CIRM-BIA1.CDS.1171

583. Biotin synthase (rxn08180_c0), EC 2.8.1.6
   S-Adenosyl-L-methionine + S + Dethiobiotin -> L-Methionine + H+ + BIOT + 5'-Deoxyadenosine  (cytoplasm)
   Genes: Propionibacterium_freudenreichii_subsp._shermanii_CIRM-BIA1.CDS.1036

584. coproporphyrinogen-III:S-adenosyl-L-methionine (rxn04704_c0), EC 1.3.98.3, 1.3.99.22
   2 S-Adenosyl-L-methionine + CoproporphyrinogenIII <-> 2 CO2 + 2 L-Methionine + ProtoporphyrinogenIX + 2 5'-Deoxyadenosine  (cytoplasm)
   Genes: Propionibacterium_freudenreichii_subsp._shermanii_CIRM-BIA1.CDS.906

585. Protoporphyrinogen-IX:oxygen oxidoreductase (rxn02304_c0), EC 1.3.3.4
   3 O2 + 2 ProtoporphyrinogenIX -> 6 H2O + 2 Protoporphyrin  (cytoplasm)
   Genes: Propionibacterium_freudenreichii_subsp._shermanii_CIRM-BIA1.CDS.1870

586. Protoporphyrin ferro-lyase (rxn00224_c0), EC 4.99.1.1
   Protoporphyrin + Fe2+ <-> Heme + 2 H+  (cytoplasm)
   Genes: Propionibacterium_freudenreichii_subsp._shermanii_CIRM-BIA1.CDS.1869

587. Coproporphyrinogen:oxygen oxidoreductase(decarboxylating) (rxn02303_c0), EC 1.3.3.3
   O2 + 2 H+ + CoproporphyrinogenIII <-> 2 H2O + 2 CO2 + ProtoporphyrinogenIX  (cytoplasm)
   Genes: Propionibacterium_freudenreichii_subsp._shermanii_CIRM-BIA1.CDS.906

588. S-Adenosyl-L-methionine:uroporphyrin-III C-methyltransferase (rxn02287_c0), EC 2.1.1.107
   2 S-Adenosyl-L-methionine + UroporphyrinogenIII <-> 2 S-Adenosyl-homocysteine + 2 H+ + Precorrin 2  (cytoplasm)
   Genes: Propionibacterium_freudenreichii_subsp._shermanii_CIRM-BIA1.CDS.811 or Propionibacterium_freudenreichii_subsp._shermanii_CIRM-BIA1.CDS.1983 or Propionibacterium_freudenreichii_subsp._shermanii_CIRM-BIA1.CDS.495

589. S-adenosyl-L-methionine:cobalt-factor-II C20-methyltransferase (rxn04046_c0), EC 2.1.1.151
   S-Adenosyl-L-methionine + Cobalt-precorrin 2 <-> S-Adenosyl-homocysteine + H+ + Cobalt-precorrin 3  (cytoplasm)
   Genes: Propionibacterium_freudenreichii_subsp._shermanii_CIRM-BIA1.CDS.808

590. precorrin-3B C17-methyltransferase (rxn04047_c0), EC 2.1.1.131
   S-Adenosyl-L-methionine + Cobalt-precorrin 3 <-> S-Adenosyl-homocysteine + H+ + Cobalt-precorrin 4  (cytoplasm)
   Genes: Propionibacterium_freudenreichii_subsp._shermanii_CIRM-BIA1.CDS.810

591. cobalt-precorrin-4 methyltransferase (rxn04048_c0), EC 2.1.1.133
   S-Adenosyl-L-methionine + Cobalt-precorrin 4 <-> S-Adenosyl-homocysteine + Cobalt-precorrin 5  (cytoplasm)
   Genes: Propionibacterium_freudenreichii_subsp._shermanii_CIRM-BIA1.CDS.809

592. rxn07587 (rxn07587_c0), EC 2.1.1.195
   S-Adenosyl-L-methionine + Cobalt-precorrin 5B <-> S-Adenosyl-homocysteine + H+ + Cobalt-precorrin 6  (cytoplasm)
   Genes: Propionibacterium_freudenreichii_subsp._shermanii_CIRM-BIA1.CDS.812

593. rxn07588 (rxn07588_c0), EC 2.1.1.-, 2.1.1.132
   S-Adenosyl-L-methionine + Cobalt-precorrin 6B <-> S-Adenosyl-homocysteine + H+ + Cobalt-precorrin 7  (cytoplasm)
   Genes: Propionibacterium_freudenreichii_subsp._shermanii_CIRM-BIA1.CDS.810